A KEGG organism pathway
Organism: Mycobacterium tuberculosis KZN 605 (Prokaryotes > Bacteria > Actinomycetota > Mycobacterium)
Derived from the reference map by orthology, which does not show that the pathway is active here.

Reaction sequence 1:
(1) alpha-D-Glucose => alpha-D-Glucose 6-phosphate. ATP + alpha-D-Glucose <=> ADP + alpha-D-Glucose 6-phosphate (R01786, EC 2.7.1.2). Catalysed by glucokinase: TBXG_000654. Alternatively: Polyphosphate + alpha-D-Glucose <=> Polyphosphate + alpha-D-Glucose 6-phosphate (R02189, EC 2.7.1.63). Catalysed by polyphosphate glucokinase: TBXG_001262.
(2) alpha-D-Glucose 6-phosphate <=> D-Fructose 6-phosphate (R13199, EC 5.3.1.9). Catalysed by glucose-6-phosphate isomerase: TBXG_003024.
(3) D-Fructose 6-phosphate => D-Fructose 1,6-bisphosphate. ATP + D-Fructose 6-phosphate <=> ADP + D-Fructose 1,6-bisphosphate (R00756, EC 2.7.1.11). Catalysed by 6-phosphofructokinase 2: TBXG_001937; ATP-dependent phosphofructokinase / diphosphate-dependent phosphofructokinase: TBXG_000950.
(4) D-Fructose 1,6-bisphosphate <=> Glycerone phosphate + D-Glyceraldehyde 3-phosphate (R01068, EC 4.1.2.13). Catalysed by fructose-bisphosphate aldolase, class II: TBXG_000365.
(5) Glycerone phosphate <=> D-Glyceraldehyde 3-phosphate. D-Glyceraldehyde 3-phosphate <=> Glycerone phosphate (R01015, EC 5.3.1.1). Catalysed by triosephosphate isomerase (TIM): TBXG_002523.
(6) D-Glyceraldehyde 3-phosphate <=> 3-Phospho-D-glyceroyl phosphate. D-Glyceraldehyde 3-phosphate + Orthophosphate + NAD+ <=> 3-Phospho-D-glyceroyl phosphate + NADH + H+ (R01061, EC 1.2.1.12). Catalysed by glyceraldehyde 3-phosphate dehydrogenase (phosphorylating): TBXG_002525.
(7) 3-Phospho-D-glyceroyl phosphate <=> 3-Phospho-D-glycerate. ATP + 3-Phospho-D-glycerate <=> ADP + 3-Phospho-D-glyceroyl phosphate (R01512, EC 2.7.2.3). Catalysed by phosphoglycerate kinase: TBXG_002524.
(8) 3-Phospho-D-glycerate <=> 2-Phospho-D-glycerate. 2-Phospho-D-glycerate <=> 3-Phospho-D-glycerate (R01518, EC 5.4.2.11). Catalysed by 2,3-bisphosphoglycerate-dependent phosphoglycerate mutase: TBXG_000490.
(9) 2-Phospho-D-glycerate <=> Phosphoenolpyruvate. 2-Phospho-D-glycerate <=> Phosphoenolpyruvate + H2O (R00658, EC 4.2.1.11). Catalysed by enolase 1/2/3: TBXG_002944.
(10) Phosphoenolpyruvate => Pyruvate. ATP + Pyruvate <=> ADP + Phosphoenolpyruvate (R00200, EC 2.7.1.40). Catalysed by pyruvate kinase: TBXG_002359.

Reaction sequence 2:
(1) Oxaloacetate => Phosphoenolpyruvate. GTP + Oxaloacetate <=> GDP + Phosphoenolpyruvate + CO2 (R00431, EC 4.1.1.32). Catalysed by phosphoenolpyruvate carboxykinase (GTP): TBXG_000213. Alternatively: ITP + Oxaloacetate <=> IDP + Phosphoenolpyruvate + CO2 (R00726, EC 4.1.1.32). Catalysed by phosphoenolpyruvate carboxykinase (GTP): TBXG_000213.
(2) Phosphoenolpyruvate <=> 2-Phospho-D-glycerate. Reaction R00658 (TBXG_002944), as in step 9 of reaction sequence 1.
(3) 2-Phospho-D-glycerate <=> 3-Phospho-D-glycerate. Reaction R01518 (TBXG_000490), as in step 8 of reaction sequence 1.
(4) 3-Phospho-D-glycerate <=> 3-Phospho-D-glyceroyl phosphate. Reaction R01512 (TBXG_002524), as in step 7 of reaction sequence 1.
(5) 3-Phospho-D-glyceroyl phosphate <=> D-Glyceraldehyde 3-phosphate. Reaction R01061 (TBXG_002525), as in step 6 of reaction sequence 1.
(6) D-Glyceraldehyde 3-phosphate <=> Glycerone phosphate. Reaction R01015 (TBXG_002523), as in step 5 of reaction sequence 1.
(7) Glycerone phosphate + D-Glyceraldehyde 3-phosphate <=> D-Fructose 1,6-bisphosphate. Reaction R01068 (TBXG_000365), as in step 4 of reaction sequence 1.
(8) D-Fructose 1,6-bisphosphate => D-Fructose 6-phosphate. D-Fructose 1,6-bisphosphate + H2O <=> D-Fructose 6-phosphate + Orthophosphate (R00762, EC 3.1.3.11). Catalysed by fructose-1,6-bisphosphatase II: TBXG_002865.

Reaction sequence 3:
(1) Pyruvate + Thiamin diphosphate => 2-(alpha-Hydroxyethyl)thiamine diphosphate. Pyruvate + Thiamin diphosphate <=> 2-(alpha-Hydroxyethyl)thiamine diphosphate + CO2 (R00014, EC 1.2.4.1). Catalysed by pyruvate dehydrogenase E1 component: TBXG_001721.
(2) 2-(alpha-Hydroxyethyl)thiamine diphosphate + Enzyme N6-(lipoyl)lysine <=> [Dihydrolipoyllysine-residue acetyltransferase] S-acetyldihydrolipoyllysine + Thiamin diphosphate (R03270, EC 1.2.4.1). Catalysed by pyruvate dehydrogenase E1 component: TBXG_001721.
(3) [Dihydrolipoyllysine-residue acetyltransferase] S-acetyldihydrolipoyllysine <=> Acetyl-CoA + Enzyme N6-(dihydrolipoyl)lysine. Acetyl-CoA + Enzyme N6-(dihydrolipoyl)lysine <=> CoA + [Dihydrolipoyllysine-residue acetyltransferase] S-acetyldihydrolipoyllysine (R02569, EC 2.3.1.12). Catalysed by pyruvate dehydrogenase E2 component (dihydrolipoyllysine-residue acetyltransferase): TBXG_001748.
- Alternative to steps 1-3: Pyruvate => Acetyl-CoA. Pyruvate + CoA + NAD+ <=> Acetyl-CoA + CO2 + NADH + H+ (R00209, EC 1.2.1.104). Catalysed by pyruvate dehydrogenase E1 component: TBXG_001721; dihydrolipoyl dehydrogenase: TBXG_000462; pyruvate dehydrogenase E2 component (dihydrolipoyllysine-residue acetyltransferase): TBXG_001748. Alternatively: 2 Reduced ferredoxin + Acetyl-CoA + CO2 + 2 H+ <=> 2 Oxidized ferredoxin + Pyruvate + CoA (R01196, EC 1.2.7.11). Catalysed by 2-oxoglutarate/2-oxoacid ferredoxin oxidoreductase subunit alpha: TBXG_001504; 2-oxoglutarate/2-oxoacid ferredoxin oxidoreductase subunit beta: TBXG_001505.
(4) Enzyme N6-(dihydrolipoyl)lysine <=> Enzyme N6-(lipoyl)lysine. Enzyme N6-(dihydrolipoyl)lysine + NAD+ <=> Enzyme N6-(lipoyl)lysine + NADH + H+ (R07618, EC 1.8.1.4). Catalysed by dihydrolipoyl dehydrogenase: TBXG_000462.

Further reactions:
- beta-D-Glucose => beta-D-Glucose 6-phosphate. ATP + beta-D-Glucose <=> ADP + beta-D-Glucose 6-phosphate (R01600, EC 2.7.1.2). Catalysed by glucokinase: TBXG_000654.
- beta-D-Glucose => beta-D-Glucose 6-phosphate. Polyphosphate + beta-D-Glucose <=> Polyphosphate + beta-D-Glucose 6-phosphate (R02187, EC 2.7.1.63). Catalysed by polyphosphate glucokinase: TBXG_001262.
- alpha-D-Glucose 6-phosphate <=> beta-D-Glucose 6-phosphate (R02739, EC 5.3.1.9). Catalysed by glucose-6-phosphate isomerase: TBXG_003024.
- alpha-D-Glucose 6-phosphate <=> beta-D-Fructose 6-phosphate (R02740, EC 5.3.1.9). Catalysed by glucose-6-phosphate isomerase: TBXG_003024.
- D-Fructose 6-phosphate <=> D-Fructose 1,6-bisphosphate. Diphosphate + D-Fructose 6-phosphate <=> Orthophosphate + D-Fructose 1,6-bisphosphate (R00764, EC 2.7.1.90). Catalysed by ATP-dependent phosphofructokinase / diphosphate-dependent phosphofructokinase: TBXG_000950.
- Pyruvate <=> Phosphoenolpyruvate. ATP + Pyruvate + Orthophosphate <=> AMP + Phosphoenolpyruvate + Diphosphate (R00206, EC 2.7.9.1). Catalysed by pyruvate, orthophosphate dikinase: TBXG_002836.
- Acetate => Acetyl-CoA. ATP + Acetate + CoA <=> AMP + Diphosphate + Acetyl-CoA (R00235, EC 6.2.1.1). Catalysed by acetyl-CoA synthetase: TBXG_003680.
- Acetaldehyde <=> Acetate. Acetaldehyde + NAD+ + H2O <=> Acetate + NADH + H+ (R00710, EC 1.2.1.3). Catalysed by aldehyde dehydrogenase (NAD+): TBXG_000148, TBXG_000225, TBXG_000776.
- Acetaldehyde <=> Acetate. Acetaldehyde + NADP+ + H2O <=> Acetate + NADPH + H+ (R00711, EC 1.2.1.-). Catalysed by aldehyde dehydrogenase: TBXG_000458.
- Ethanol <=> Acetaldehyde. Ethanol + NADP+ <=> Acetaldehyde + NADPH + H+ (R00746, EC 1.1.1.2). Catalysed by alcohol dehydrogenase (NADP+): TBXG_000914.
- Ethanol <=> Acetaldehyde. Ethanol + NAD+ <=> Acetaldehyde + NADH + H+ (R00754, EC 1.1.1.1). Catalysed by alcohol dehydrogenase: TBXG_000164, TBXG_002428; S-(hydroxymethyl)glutathione dehydrogenase / alcohol dehydrogenase: TBXG_000769; alcohol dehydrogenase, propanol-preferring: TBXG_002114.
- D-Glucose 1-phosphate <=> alpha-D-Glucose 6-phosphate (R00959, EC 5.4.2.2). Catalysed by phosphoglucomutase: TBXG_000891.

The pathway described above: Glycolysis / Gluconeogenesis - Mycobacterium tuberculosis KZN 605
KEGG pathway mtz00010
Class: Metabolism > Carbohydrate metabolism

Modules complete in this genome:
- Glycolysis, core module involving three-carbon compounds (M00002)
- Gluconeogenesis, oxaloacetate => fructose-6P (M00003)
- Glycolysis (Embden-Meyerhof pathway), glucose => pyruvate (M00001)
- Pyruvate oxidation, pyruvate => acetyl-CoA (M00307)
